Pathway: Biosynthesis of cofactors - Rhodospirillum rubrum F11 (part 2 of 2)
KEGG pathway rrf01240
Organism: Rhodospirillum rubrum F11 (Prokaryotes > Bacteria > Alphaproteobacteria > Rhodospirillum)
Genes are placed on KEGG's reference pathway by orthology. The organism may not use every step.

Pimeloyl-ACP biosynthesis, BioC-BioH pathway, malonyl-ACP => pimeloyl-ACP (module M00572, partly present)
Step 3: 3-Ketoglutaryl-[acp] methyl ester => 3-Hydroxyglutaryl-[acp] methyl ester. 3-Ketoglutaryl-[acp] methyl ester + NADPH + H+ <=> 3-Hydroxyglutaryl-[acp] methyl ester + NADP+ (R10116, EC 1.1.1.100). Catalysed by 3-oxoacyl-[acyl-carrier protein] reductase: F11_02130, F11_15450.
Step 4: 3-Hydroxyglutaryl-[acp] methyl ester => Enoylglutaryl-[acp] methyl ester. 3-Hydroxyglutaryl-[acp] methyl ester <=> Enoylglutaryl-[acp] methyl ester + H2O (R10117, EC 4.2.1.59). Catalysed by 3-hydroxyacyl-[acyl-carrier-protein] dehydratase: fabZ (F11_08235).
Step 5: Enoylglutaryl-[acp] methyl ester => Glutaryl-[acp] methyl ester. Enoylglutaryl-[acp] methyl ester + NADPH + H+ <=> Glutaryl-[acp] methyl ester + NADP+ (R10118, EC 1.3.1.10). Catalysed by enoyl-[acyl-carrier protein] reductase I: F11_13485, F11_16520.
Step 6: Glutaryl-[acp] methyl ester => 3-Ketopimeloyl-[acp] methyl ester. Glutaryl-[acp] methyl ester + Malonyl-[acyl-carrier protein] <=> 3-Ketopimeloyl-[acp] methyl ester + CO2 + Acyl-carrier protein (R10119, EC 2.3.1.179). Catalysed by 3-oxoacyl-[acyl-carrier-protein] synthase II: F11_02140.
Step 7: 3-Ketopimeloyl-[acp] methyl ester => 3-Hydroxypimeloyl-[acp] methyl ester. 3-Ketopimeloyl-[acp] methyl ester + NADPH + H+ <=> 3-Hydroxypimeloyl-[acp] methyl ester + NADP+ (R10120, EC 1.1.1.100). Catalysed by 3-oxoacyl-[acyl-carrier protein] reductase: F11_02130, F11_15450.
Step 8: 3-Hydroxypimeloyl-[acp] methyl ester => Enoylpimeloyl-[acp] methyl ester. 3-Hydroxypimeloyl-[acp] methyl ester <=> Enoylpimeloyl-[acp] methyl ester + H2O (R10121, EC 4.2.1.59). Catalysed by 3-hydroxyacyl-[acyl-carrier-protein] dehydratase: fabZ.
Step 9: Enoylpimeloyl-[acp] methyl ester => Pimeloyl-[acyl-carrier protein] methyl ester. Enoylpimeloyl-[acp] methyl ester + NADPH + H+ <=> Pimeloyl-[acyl-carrier protein] methyl ester + NADP+ (R10122, EC 1.3.1.10). Catalysed by enoyl-[acyl-carrier protein] reductase I: F11_13485, F11_16520.
Step 10: Pimeloyl-[acyl-carrier protein] methyl ester => Pimeloyl-[acyl-carrier protein]. Reaction R09725. No gene is listed for this step.

Ubiquinone biosynthesis, prokaryotes, chorismate (+ polyprenyl-PP) => ubiquinol (module M00117, partly present)
Step 1: Chorismate <=> 4-Hydroxybenzoate. Reaction R01302. No gene is listed for this step.
Step 2: 4-Hydroxybenzoate + all-trans-Polyprenyl diphosphate => 4-Hydroxy-3-polyprenylbenzoate. all-trans-Polyprenyl diphosphate + 4-Hydroxybenzoate <=> 4-Hydroxy-3-polyprenylbenzoate + Diphosphate (R05000, EC 2.5.1.39). Catalysed by 4-hydroxybenzoate polyprenyltransferase: F11_02930.
Step 3: 4-Hydroxy-3-polyprenylbenzoate => 2-Polyprenylphenol. 2-Polyprenylphenol + CO2 <=> 4-Hydroxy-3-polyprenylbenzoate (R04985, EC 4.1.1.98). Catalysed by 4-hydroxy-3-polyprenylbenzoate decarboxylase: F11_02940; flavin prenyltransferase: F11_10560.
Step 4: 2-Polyprenylphenol => 2-Polyprenyl-6-hydroxyphenol. Reaction R08768. No gene is listed for this step.
Step 5: 2-Polyprenyl-6-hydroxyphenol => 2-Polyprenyl-6-methoxyphenol. 2-Polyprenyl-6-hydroxyphenol + S-Adenosyl-L-methionine <=> 2-Polyprenyl-6-methoxyphenol + S-Adenosyl-L-homocysteine (R08769, EC 2.1.1.222). Catalysed by 2-polyprenyl-6-hydroxyphenyl methylase / 3-demethylubiquinone-9 3-methyltransferase: F11_03805.
Step 6: 2-Polyprenyl-6-methoxyphenol => 2-Methoxy-6-all-trans-polyprenyl-1,4-benzoquinol. 2-Polyprenyl-6-methoxyphenol + Oxygen <=> 2-Methoxy-6-all-trans-polyprenyl-1,4-benzoquinol + H2O (R12658, EC 1.14.13.-). Catalysed by 2-octaprenyl-6-methoxyphenol hydroxylase: F11_18965.
Step 7: 2-Methoxy-6-all-trans-polyprenyl-1,4-benzoquinol => 5-Methoxy-2-methyl-3-(all-trans-polyprenyl)benzene-1,4-diol. S-Adenosyl-L-methionine + 2-Methoxy-6-all-trans-polyprenyl-1,4-benzoquinol <=> S-Adenosyl-L-homocysteine + 5-Methoxy-2-methyl-3-(all-trans-polyprenyl)benzene-1,4-diol (R09737, EC 2.1.1.201). Catalysed by demethylmenaquinone methyltransferase / 2-methoxy-6-polyprenyl-1,4-benzoquinol methylase: F11_19425.
Step 8: 5-Methoxy-2-methyl-3-(all-trans-polyprenyl)benzene-1,4-diol => 3-Demethylubiquinol. 5-Methoxy-2-methyl-3-(all-trans-polyprenyl)benzene-1,4-diol + Reduced acceptor + Oxygen <=> 3-Demethylubiquinol + Acceptor + H2O (R12067, EC 1.14.99.60). Catalysed by 3-demethoxyubiquinol 3-hydroxylase: F11_17915.
Step 9: 3-Demethylubiquinol => Ubiquinol. S-Adenosyl-L-methionine + 3-Demethylubiquinol <=> S-Adenosyl-L-homocysteine + Ubiquinol (R12657, EC 2.1.1.64). Catalysed by 2-polyprenyl-6-hydroxyphenyl methylase / 3-demethylubiquinone-9 3-methyltransferase: F11_03805.

Ubiquinone biosynthesis, O2-independent, prokaryotes, chorismate (+ polyprenyl-PP) => ubiquinol (module M00989, partly present)
Step 1: Chorismate <=> 4-Hydroxybenzoate. Reaction R01302. No gene is listed for this step.
Step 2: 4-Hydroxybenzoate + all-trans-Polyprenyl diphosphate => 4-Hydroxy-3-polyprenylbenzoate. Reaction R05000 (F11_02930), as in step 2 of module M00117.
Step 3: 4-Hydroxy-3-polyprenylbenzoate => 2-Polyprenylphenol. Reaction R04985 (F11_02940, F11_10560), as in step 3 of module M00117.
Step 4: 2-Polyprenylphenol => 2-Polyprenyl-6-hydroxyphenol. 2-Polyprenylphenol + Prephenate + Acceptor <=> 2-Polyprenyl-6-hydroxyphenol + Phenylpyruvate + CO2 + Reduced acceptor (R13439, EC 1.97.1.15). Catalysed by 2-(all-trans-polyprenyl)phenol 6-hydroxylase (prephenate) UbiU: F11_12970; 2-(all-trans-polyprenyl)phenol 6-hydroxylase (prephenate) UbiV: F11_12965.
Step 5: 2-Polyprenyl-6-hydroxyphenol => 2-Polyprenyl-6-methoxyphenol. Reaction R08769 (F11_03805), as in step 5 of module M00117.
Step 6: 2-Polyprenyl-6-methoxyphenol => 2-Methoxy-6-all-trans-polyprenyl-1,4-benzoquinol. 2-Polyprenyl-6-methoxyphenol + Prephenate + Acceptor <=> 2-Methoxy-6-all-trans-polyprenyl-1,4-benzoquinol + Phenylpyruvate + CO2 + Reduced acceptor (R13440, EC 1.97.1.15). Catalysed by 2-(all-trans-polyprenyl)phenol 6-hydroxylase (prephenate) UbiU: F11_12970; 2-(all-trans-polyprenyl)phenol 6-hydroxylase (prephenate) UbiV: F11_12965.
Step 7: 2-Methoxy-6-all-trans-polyprenyl-1,4-benzoquinol => 5-Methoxy-2-methyl-3-(all-trans-polyprenyl)benzene-1,4-diol. Reaction R09737 (F11_19425), as in step 7 of module M00117.
Step 8: 5-Methoxy-2-methyl-3-(all-trans-polyprenyl)benzene-1,4-diol => 3-Demethylubiquinol. 5-Methoxy-2-methyl-3-(all-trans-polyprenyl)benzene-1,4-diol + Prephenate + Acceptor <=> 3-Demethylubiquinol + Phenylpyruvate + CO2 + Reduced acceptor (R13441, EC 1.97.1.15). Catalysed by 2-(all-trans-polyprenyl)phenol 6-hydroxylase (prephenate) UbiU: F11_12970; 2-(all-trans-polyprenyl)phenol 6-hydroxylase (prephenate) UbiV: F11_12965.
Step 9: 3-Demethylubiquinol => Ubiquinol. Reaction R12657 (F11_03805), as in step 9 of module M00117.

De novo pyrimidine biosynthesis, glutamine (+ PRPP) => UMP (module M00051, partly present)
Step 1: L-Glutamine => Carbamoyl phosphate. 2 ATP + L-Glutamine + HCO3- + H2O <=> 2 ADP + Orthophosphate + L-Glutamate + Carbamoyl phosphate (R00575, EC 6.3.5.5). Catalysed by carbamoyl-phosphate synthase large subunit: carB (F11_14795); carbamoyl-phosphate synthase small subunit: F11_14790.
Step 2: Carbamoyl phosphate => N-Carbamoyl-L-aspartate. Carbamoyl phosphate + L-Aspartate <=> Orthophosphate + N-Carbamoyl-L-aspartate (R01397, EC 2.1.3.2). Catalysed by aspartate carbamoyltransferase catalytic subunit: F11_16340.
Step 3: N-Carbamoyl-L-aspartate => (S)-Dihydroorotate. (S)-Dihydroorotate + H2O <=> N-Carbamoyl-L-aspartate (R01993, EC 3.5.2.3). Catalysed by dihydroorotase: F11_15050, F11_16345.
Step 4: (S)-Dihydroorotate => Orotate. (S)-Dihydroorotate + Quinone <=> Orotate + Hydroquinone (R01868, EC 1.3.5.2). Catalysed by dihydroorotate dehydrogenase: F11_02640.
Step 5: Orotate + 5-Phospho-alpha-D-ribose 1-diphosphate => Orotidine 5'-phosphate. Orotidine 5'-phosphate + Diphosphate <=> Orotate + 5-Phospho-alpha-D-ribose 1-diphosphate (R01870, EC 2.4.2.10). Catalysed by orotate phosphoribosyltransferase: pyrE (F11_12880).
Step 6: Orotidine 5'-phosphate => UMP. Orotidine 5'-phosphate <=> UMP + CO2 (R00965, EC 4.1.1.23). Catalysed by orotidine-5'-phosphate decarboxylase: F11_17545.

Thiamine biosynthesis, prokaryotes, AIR (+ DXP/tyrosine) => TMP/TPP (module M00127, partly present)
Step 1: Sulfur-carrier protein => Adenylyl-[sulfur-carrier protein]. Reaction R07459. No gene is listed for this step.
Step 2: Adenylyl-[sulfur-carrier protein] => Thiocarboxy-[sulfur-carrier protein]. Reaction R07461. No gene is listed for this step.
Step 3: New starting compound: L-Tyrosine => Iminoglycine. Reaction R10246. No gene is listed for this step.
Step 4: 1-Deoxy-D-xylulose 5-phosphate + Iminoglycine + Thiocarboxy-[sulfur-carrier protein] => 2-[(2R,5Z)-2-Carboxy-4-methylthiazol-5(2H)-ylidene]ethyl phosphate. 1-Deoxy-D-xylulose 5-phosphate + Iminoglycine + Thiocarboxy-[sulfur-carrier protein] <=> 2-[(2R,5Z)-2-Carboxy-4-methylthiazol-5(2H)-ylidene]ethyl phosphate + Sulfur-carrier protein + 2 H2O (R10247, EC 2.8.1.10). Catalysed by thiazole synthase: F11_12495.
Step 5: 2-[(2R,5Z)-2-Carboxy-4-methylthiazol-5(2H)-ylidene]ethyl phosphate => 2-(2-Carboxy-4-methylthiazol-5-yl)ethyl phosphate. Reaction R09977. No gene is listed for this step.
Step 6: New starting compound: Aminoimidazole ribotide => 4-Amino-2-methyl-5-(phosphooxymethyl)pyrimidine. Aminoimidazole ribotide + S-Adenosyl-L-methionine <=> 4-Amino-2-methyl-5-(phosphooxymethyl)pyrimidine + 5'-Deoxyadenosine + L-Methionine + Formate + CO (R03472, EC 4.1.99.17). Catalysed by phosphomethylpyrimidine synthase: F11_10320.
Step 7: 4-Amino-2-methyl-5-(phosphooxymethyl)pyrimidine => 4-Amino-5-hydroxymethyl-2-methylpyrimidine diphosphate. ATP + 4-Amino-2-methyl-5-(phosphooxymethyl)pyrimidine <=> ADP + 4-Amino-5-hydroxymethyl-2-methylpyrimidine diphosphate (R04509, EC 2.7.4.7). Catalysed by hydroxymethylpyrimidine/phosphomethylpyrimidine kinase: F11_05675.
Step 8: 4-Amino-5-hydroxymethyl-2-methylpyrimidine diphosphate + 2-(2-Carboxy-4-methylthiazol-5-yl)ethyl phosphate => Thiamin monophosphate. 4-Amino-5-hydroxymethyl-2-methylpyrimidine diphosphate + 2-(2-Carboxy-4-methylthiazol-5-yl)ethyl phosphate <=> Thiamin monophosphate + Diphosphate + CO2 (R10712, EC 2.5.1.3). Catalysed by thiamine-phosphate pyrophosphorylase: F11_05565.
Step 9: Thiamin monophosphate => Thiamin diphosphate. ATP + Thiamin monophosphate <=> ADP + Thiamin diphosphate (R00617, EC 2.7.4.16). Catalysed by thiamine-monophosphate kinase: F11_09360.

Pyridoxal phosphate biosynthesis, erythrose-4P => pyridoxal-P (module M00124, partly present)
Step 1: D-Erythrose 4-phosphate <=> 4-Phospho-D-erythronate. Reaction R01825. No gene is listed for this step.
Step 2: 4-Phospho-D-erythronate <=> 2-Oxo-3-hydroxy-4-phosphobutanoate. Reaction R04210. No gene is listed for this step.
Step 3: 2-Oxo-3-hydroxy-4-phosphobutanoate <=> O-Phospho-4-hydroxy-L-threonine. O-Phospho-4-hydroxy-L-threonine + 2-Oxoglutarate <=> 2-Oxo-3-hydroxy-4-phosphobutanoate + L-Glutamate (R05085, EC 2.6.1.52). Catalysed by phosphoserine aminotransferase: F11_05685.
Step 4: O-Phospho-4-hydroxy-L-threonine => 2-Amino-3-oxo-4-phosphonooxybutyrate. O-Phospho-4-hydroxy-L-threonine + NAD+ <=> 2-Amino-3-oxo-4-phosphonooxybutyrate + NADH + H+ (R05681, EC 1.1.1.262). Catalysed by 4-hydroxythreonine-4-phosphate dehydrogenase: F11_02210.
Step 5: 2-Amino-3-oxo-4-phosphonooxybutyrate => 3-Amino-2-oxopropyl phosphate. 2-Amino-3-oxo-4-phosphonooxybutyrate <=> 3-Amino-2-oxopropyl phosphate + CO2 (R07406, EC 1.1.1.262). Catalysed by 4-hydroxythreonine-4-phosphate dehydrogenase: F11_02210.
Step 6: 3-Amino-2-oxopropyl phosphate => Pyridoxine phosphate. 3-Amino-2-oxopropyl phosphate + 1-Deoxy-D-xylulose 5-phosphate <=> Pyridoxine phosphate + Orthophosphate + 2 H2O (R05838, EC 2.6.99.2). Catalysed by pyridoxine 5-phosphate synthase: F11_09530.
Step 7: Pyridoxine phosphate => Pyridoxal phosphate. Pyridoxine phosphate + Oxygen <=> Hydrogen peroxide + Pyridoxal phosphate (R00278, EC 1.4.3.5). Catalysed by pyridoxamine 5'-phosphate oxidase: F11_13500.

C1-unit interconversion, prokaryotes (module M00140, partly present)
Step 1: Tetrahydrofolate => 5,10-Methylenetetrahydrofolate. 5,10-Methylenetetrahydrofolate + Glycine + H2O <=> Tetrahydrofolate + L-Serine (R00945, EC 2.1.2.1). Catalysed by glycine hydroxymethyltransferase: F11_05890, glyA (F11_09395).
Step 2: 5,10-Methylenetetrahydrofolate <=> 5,10-Methenyltetrahydrofolate. 5,10-Methylenetetrahydrofolate + NADP+ <=> 5,10-Methenyltetrahydrofolate + NADPH (R01220, EC 1.5.1.5). Catalysed by methylenetetrahydrofolate dehydrogenase (NADP+) / methenyltetrahydrofolate cyclohydrolase: F11_02855.
Step 3: 5,10-Methenyltetrahydrofolate <=> 10-Formyltetrahydrofolate. 5,10-Methenyltetrahydrofolate + H2O <=> 10-Formyltetrahydrofolate + H+ (R01655, EC 3.5.4.9). Catalysed by methylenetetrahydrofolate dehydrogenase (NADP+) / methenyltetrahydrofolate cyclohydrolase: F11_02855.
Step 4: 10-Formyltetrahydrofolate => Tetrahydrofolate. Reaction R00943. No gene is listed for this step.

Further reactions
  1,4-Dihydroxy-2-naphthoate + all-trans-Polyprenyl diphosphate => Demethylmenaquinol. all-trans-Polyprenyl diphosphate + 1,4-Dihydroxy-2-naphthoate <=> Demethylmenaquinol + Diphosphate + CO2 (R10757, EC 2.5.1.74). Catalysed by 1,4-dihydroxy-2-naphthoate polyprenyltransferase: F11_17365.
  Demethylmenaquinol => Menaquinol. Demethylmenaquinol + S-Adenosyl-L-methionine <=> Menaquinol + S-Adenosyl-L-homocysteine (R09736, EC 2.1.1.163). Catalysed by demethylmenaquinone methyltransferase / 2-methoxy-6-polyprenyl-1,4-benzoquinol methylase: F11_19425.
  Coproporphyrin III => Fe-coproporphyrin III. Fe-coproporphyrin III + 2 H+ <=> Coproporphyrin III + Fe2+ (R11329, EC 4.99.1.9). Catalysed by protoporphyrin/coproporphyrin ferrochelatase: F11_18510.
  D-Fructose 6-phosphate => D-Mannose 6-phosphate. D-Mannose 6-phosphate <=> D-Fructose 6-phosphate (R00772, EC 5.3.1.8). Catalysed by mannose-6-phosphate isomerase: F11_04765.
  Glycine => 5-Aminolevulinate. Succinyl-CoA + Glycine <=> 5-Aminolevulinate + CoA + CO2 (R00830, EC 2.3.1.37). Catalysed by 5-aminolevulinate synthase: F11_05910, F11_12885.
  Sirohydrochlorin => Siroheme. Siroheme + 2 H+ <=> Fe2+ + Sirohydrochlorin (R02864, EC 4.99.1.4). Catalysed by uroporphyrin-III C-methyltransferase / precorrin-2 dehydrogenase / sirohydrochlorin ferrochelatase: F11_09935.
  7,8-Dihydroneopterin => 6-(Hydroxymethyl)-7,8-dihydropterin. 7,8-Dihydroneopterin <=> Glycolaldehyde + 6-(Hydroxymethyl)-7,8-dihydropterin (R03504, EC 4.1.2.25). Catalysed by 7,8-dihydroneopterin aldolase/epimerase/oxygenase: F11_11420.
  6-(Hydroxymethyl)-7,8-dihydropterin => Dihydropteroate. 6-(Hydroxymethyl)-7,8-dihydropterin + 4-Aminobenzoate <=> Dihydropteroate + H2O (R03066, EC 2.5.1.15). Catalysed by dihydropteroate synthase: F11_05660.
  6-Hydroxymethyl-7,8-dihydropterin diphosphate => Dihydropteroate. 6-Hydroxymethyl-7,8-dihydropterin diphosphate + 4-Aminobenzoate <=> Diphosphate + Dihydropteroate (R03067, EC 2.5.1.15). Catalysed by dihydropteroate synthase: F11_05660.
  Dihydropteroate => Dihydrofolate. ATP + Dihydropteroate + L-Glutamate <=> ADP + Orthophosphate + Dihydrofolate (R02237, EC 6.3.2.12, 6.3.2.17). Catalysed by dihydrofolate synthase / folylpolyglutamate synthase: F11_17580.
  D-Glucose 1-phosphate => UDP-glucose. UTP + D-Glucose 1-phosphate <=> Diphosphate + UDP-glucose (R00289, EC 2.7.7.9). Catalysed by UTP--glucose-1-phosphate uridylyltransferase: F11_10885.
  UDP-glucose => UDP-glucuronate. UDP-glucose + H2O + 2 NAD+ <=> UDP-glucuronate + 2 NADH + 2 H+ (R00286, EC 1.1.1.22). Catalysed by UDPglucose 6-dehydrogenase: F11_10880.
  Thiamin monophosphate => Thiamine. Thiamin monophosphate + H2O <=> Thiamine + Orthophosphate (R02135, EC 3.1.3.1). Catalysed by alkaline phosphatase: F11_06670.
  7,8-Dihydroneopterin 3'-triphosphate => 7,8-Dihydroneopterin. 7,8-Dihydroneopterin 3'-triphosphate + 3 H2O <=> 7,8-Dihydroneopterin + 3 Orthophosphate (R04620, EC 3.1.3.1). Catalysed by alkaline phosphatase: F11_06670.
  7,8-Dihydroneopterin 3'-triphosphate => Dihydroneopterin phosphate. 7,8-Dihydroneopterin 3'-triphosphate + H2O <=> Dihydroneopterin phosphate + Diphosphate (R04638, EC 3.6.1.67). Catalysed by dihydroneopterin triphosphate diphosphatase: F11_02335.
  Chorismate => 4-Amino-4-deoxychorismate. Chorismate + L-Glutamine <=> 4-Amino-4-deoxychorismate + L-Glutamate (R01716, EC 2.6.1.85). Catalysed by para-aminobenzoate synthetase component I: F11_05835.
  Phylloquinone => Phylloquinol. Phylloquinone + NADH + H+ <=> Phylloquinol + NAD+ (R03816, EC 1.6.5.2). Catalysed by NAD(P)H dehydrogenase (quinone): F11_08820, F11_15710; NAD(P)H dehydrogenase (quinone): F11_01905.
  GTP => 7,8-Dihydroneopterin 3'-triphosphate. GTP + H2O <=> 7,8-Dihydroneopterin 3'-triphosphate + Formate (R00424, EC 3.5.4.16). Catalysed by GTP cyclohydrolase IA: folE (F11_01370), F11_09420.
  7,8-Dihydroneopterin 3'-triphosphate => 6-Pyruvoyltetrahydropterin. 7,8-Dihydroneopterin 3'-triphosphate <=> 6-Pyruvoyltetrahydropterin + Triphosphate (R04286, EC 4.2.3.12). Catalysed by 6-pyruvoyltetrahydropterin/6-carboxytetrahydropterin synthase: F11_09415.
  4-Methyl-5-(2-phosphooxyethyl)thiazole + 4-Amino-5-hydroxymethyl-2-methylpyrimidine diphosphate => Thiamin monophosphate. 4-Amino-5-hydroxymethyl-2-methylpyrimidine diphosphate + 4-Methyl-5-(2-phosphooxyethyl)thiazole <=> Diphosphate + Thiamin monophosphate (R03223, EC 2.5.1.3). Catalysed by thiamine-phosphate pyrophosphorylase: F11_05565.
  Menaquinone => Menaquinol. Menaquinone + H+ + NADH <=> Menaquinol + NAD+ (R02964, EC 1.6.5.2). Catalysed by NAD(P)H dehydrogenase (quinone): F11_08820, F11_15710; NAD(P)H dehydrogenase (quinone): F11_01905.
  NAD+ => NADP+. ATP + NAD+ <=> ADP + NADP+ (R00104, EC 2.7.1.23). Catalysed by NAD+ kinase: F11_02655.
  Tetrahydrofolate <=> THF-L-glutamate. ATP + Tetrahydrofolate + L-Glutamate <=> ADP + Orthophosphate + THF-L-glutamate (R00942, EC 6.3.2.17). Catalysed by dihydrofolate synthase / folylpolyglutamate synthase: F11_17580.
  UDP-glucuronate <=> UDP-D-galacturonate (R01385, EC 5.1.3.6). Catalysed by UDP-glucuronate 4-epimerase: F11_18305.
  Thiamine => 5-(2-Hydroxyethyl)-4-methylthiazole + 4-Amino-5-hydroxymethyl-2-methylpyrimidine. Thiamine + H2O <=> 4-Amino-5-hydroxymethyl-2-methylpyrimidine + 5-(2-Hydroxyethyl)-4-methylthiazole + H+ (R02133, EC 3.5.99.2). Catalysed by thiaminase (transcriptional activator TenA): F11_10415.
  4-Amino-5-hydroxymethyl-2-methylpyrimidine => 4-Amino-2-methyl-5-(phosphooxymethyl)pyrimidine. ATP + 4-Amino-5-hydroxymethyl-2-methylpyrimidine <=> ADP + 4-Amino-2-methyl-5-(phosphooxymethyl)pyrimidine (R03471, EC 2.7.1.49). Catalysed by hydroxymethylpyrimidine/phosphomethylpyrimidine kinase: F11_05675.
  Enzyme N6-(dihydrolipoyl)lysine <=> Enzyme N6-(lipoyl)lysine. Enzyme N6-(dihydrolipoyl)lysine + NAD+ <=> Enzyme N6-(lipoyl)lysine + NADH + H+ (R07618, EC 1.8.1.4). Catalysed by dihydrolipoyl dehydrogenase: F11_06290, F11_09650.
  Pyridoxal <=> Pyridoxal phosphate. ATP + Pyridoxal <=> ADP + Pyridoxal phosphate (R00174, EC 2.7.1.35). Catalysed by pyridoxine kinase: F11_05905, F11_06210.
  L-Methionine => S-Adenosyl-L-methionine. Orthophosphate + Diphosphate + S-Adenosyl-L-methionine <=> ATP + L-Methionine + H2O (R00177, EC 2.5.1.6). Catalysed by S-adenosylmethionine synthetase: F11_04730, F11_19315.
  Nicotinamide => Nicotinate. Nicotinamide + H2O <=> Nicotinate + Ammonia (R01268, EC 3.5.1.19). Catalysed by nicotinamidase/pyrazinamidase: F11_15375.
  Nicotinate => Nicotinate D-ribonucleotide. Nicotinate D-ribonucleotide + Diphosphate + ADP + Orthophosphate <=> Nicotinate + 5-Phospho-alpha-D-ribose 1-diphosphate + ATP + H2O + H+ (R01724, EC 6.3.4.21). Catalysed by nicotinate phosphoribosyltransferase: F11_03505.
  Cob(I)alamin => Cobamide coenzyme. ATP + Cob(I)alamin <=> Triphosphate + Cobamide coenzyme (R01492, EC 2.5.1.17). Catalysed by cob(I)alamin adenosyltransferase: F11_15760; cob(I)alamin adenosyltransferase: F11_17260.
  Pyridoxine <=> Pyridoxine phosphate. ATP + Pyridoxine <=> ADP + Pyridoxine phosphate (R01909, EC 2.7.1.35). Catalysed by pyridoxine kinase: F11_05905, F11_06210.
  L-Cysteine => [Enzyme]-S-sulfanylcysteine. [Enzyme]-cysteine + L-Cysteine <=> [Enzyme]-S-sulfanylcysteine + L-Alanine (R07460, EC 2.8.1.7). Catalysed by cysteine desulfurase: F11_05505, F11_10425.
  Reduced FMN => Dimethylbenzimidazole. Reduced FMN + Oxygen <=> Dimethylbenzimidazole + D-Erythrose 4-phosphate + H2O (R09083, EC 1.13.11.79). Catalysed by 5,6-dimethylbenzimidazole synthase: F11_18105.
  THF-polyglutamate <=> THF-polyglutamate. ATP + THF-polyglutamate(n) + L-Glutamate <=> ADP + Orthophosphate + THF-polyglutamate(n+1) (R04241, EC 6.3.2.17). Catalysed by dihydrofolate synthase / folylpolyglutamate synthase: F11_17580.

Other genes on the map
  F11_09550: 7,8-dihydro-6-hydroxymethylpterin-pyrophosphokinase [K00950; EC 2.7.6.3]

Modules complete in this genome
  Adenine ribonucleotide biosynthesis, IMP => ADP,ATP (M00049)
  Pyrimidine ribonucleotide biosynthesis, UMP => UDP/UTP,CDP/CTP (M00052)
  NAD biosynthesis, aspartate => quinolinate => NAD (M00115)
  Glutathione biosynthesis, glutamate => glutathione (M00118)
  Pantothenate biosynthesis, valine/L-aspartate => pantothenate (M00119)
  Coenzyme A biosynthesis, pantothenate => CoA (M00120)
  Cobalamin biosynthesis, cobyrinate a,c-diamide => cobalamin (M00122)
  Lipoic acid biosynthesis, plants and bacteria, octanoyl-ACP => dihydrolipoyl-E2/H (M00881)
  Molybdenum cofactor biosynthesis, GTP => molybdenum cofactor (M00880)
